Porphyrin and chlorophyll metabolism in an organism or community that the file does not name
Subsystem of AAA044N04 (joshamilton/Hamilton_acI_2017), a genome-scale metabolic model of an organism or community that the file does not name. It holds 4 reactions and 4 genes.
The model file names no subsystems; reactions are grouped by the subsystem or pathway that their identifiers have in BiGG, VMH, KEGG or MetaCyc, so a group may be only a fragment of its pathway.

1. (S)-4-Amino-5-oxopentanoate 4,5-aminomutase, EC 5.4.3.8
   5-Aminolevulinate ⇌ L-Glutamate1-semialdehyde  (cytosol)
   Genes: AAA044N04_CDS_1875

2. Heme O synthase, EC 2.5.1.-
   Heme + Farnesyldiphosphate ⇌ hemeO  (cytosol)
   Genes: AAA044N04_CDS_2228

3. L-Glutamate:tRNA(Glu) ligase (AMP-forming), EC 6.1.1.17, 6.1.1.24
   L-Glutamate + tRNA-Glu → L-Glutamyl-tRNA-Glu  (cytosol)
   Genes: AAA044N04_CDS_2416

4. Coproporphyrinogen:oxygen oxidoreductase(decarboxylating), EC 1.3.3.3
   CoproporphyrinogenIII ⇌ ProtoporphyrinogenIX  (cytosol)
   Genes: AAA044N04_CDS_2388